A KEGG organism pathway
Organism: Salmonella enterica subsp. enterica serovar Gallinarum 287/91 (Prokaryotes > Bacteria > Enterobacteria > Salmonella)
Derived from the reference map by orthology, which does not show that the pathway is active here.

## Reactions
- sn-Glycerol 3-phosphate => 1-Acyl-sn-glycerol 3-phosphate. sn-Glycerol 3-phosphate + Acyl-CoA <=> 1-Acyl-sn-glycerol 3-phosphate + CoA (R00851, EC 2.3.1.15). Catalysed by glycerol-3-phosphate O-acyltransferase: plsB (SG4078).
- 1-Acyl-sn-glycerol 3-phosphate => Phosphatidate. Phosphatidate + CoA <=> 1-Acyl-sn-glycerol 3-phosphate + Acyl-CoA (R02241, EC 2.3.1.51). Catalysed by 1-acyl-sn-glycerol-3-phosphate acyltransferase: plsC (SG3070).
- Glycerol => sn-Glycerol 3-phosphate. ATP + Glycerol <=> ADP + sn-Glycerol 3-phosphate (R00847, EC 2.7.1.30). Catalysed by glycerol kinase: glpK (SG3334).
- Acyl phosphate + sn-Glycerol 3-phosphate => 1-Acyl-sn-glycerol 3-phosphate. Acyl phosphate + sn-Glycerol 3-phosphate <=> 1-Acyl-sn-glycerol 3-phosphate + Orthophosphate (R12241, EC 2.3.1.275). Catalysed by acyl phosphate:glycerol-3-phosphate acyltransferase: ygiH (SG3103).
- 1,2-Diacyl-sn-glycerol => Phosphatidate. ATP + 1,2-Diacyl-sn-glycerol <=> ADP + Phosphatidate (R02240, EC 2.7.1.107). Catalysed by diacylglycerol kinase (ATP): dgkA (SG4079).
- Digalactosyl-diacylglycerol => 1,2-Diacyl-3-beta-D-galactosyl-sn-glycerol. Digalactosyl-diacylglycerol + H2O <=> 1,2-Diacyl-3-beta-D-galactosyl-sn-glycerol + D-Galactose (R04470, EC 3.2.1.22). Catalysed by alpha-galactosidase: melA (SG4143).
- Glycerol <=> Glycerone. Glycerol + NAD+ <=> Glycerone + NADH + H+ (R01034, EC 1.1.1.6). Catalysed by glycerol dehydrogenase: gldA (SG3308), SG3910.
- D-Glycerate => 2-Phospho-D-glycerate. D-Glycerate + ATP <=> 2-Phospho-D-glycerate + ADP (R08572, EC 2.7.1.165). Catalysed by glycerate 2-kinase: SG2522, garK (SG3143), glxK (SG0537).
- Acyl-[acyl-carrier protein] => Acyl phosphate. Acyl-[acyl-carrier protein] + Orthophosphate <=> Acyl phosphate + Acyl-carrier protein (R12240, EC 2.3.1.274). Catalysed by phosphate acyltransferase: plsX (SG1930).

This pathway is Glycerolipid metabolism - Salmonella enterica subsp. enterica serovar Gallinarum 287/91.
KEGG pathway seg00561
Class: Metabolism > Lipid metabolism
